AGORA2 Enterococcus faecalis B1921: Starch and sucrose metabolism
Organism: Enterococcus faecalis B1921
10 reactions and 11 genes.

1. 1,4-beta-D-Glucan glucohydrolase (BGLA), EC 3.2.1.21
   cellobiose + H2O => 2 D-glucose  (cytosol)
   Genes: SO7_RS09390 or SO7_RS10825 or SO7_RS09415 or SO7_RS08195
   MetaNetX MNXR6106

2. beta-glucosidase (methyl-alpha-D-glucoside) (MADGBG), EC 3.2.1.21
   H2O + alpha-Methyl-D-glucoside <=> D-glucose + methanol  (cytosol)
   Genes: SO7_RS10825 or SO7_RS09415 or SO7_RS08195 or SO7_RS09390
   MetaNetX MNXR94312

3. beta-glucosidase (MBDGBG), EC 3.2.1.21
   H2O + beta-Methylglucoside <=> D-glucose + methanol  (cytosol)
   Genes: SO7_RS08195 or SO7_RS09415 or SO7_RS10825 or SO7_RS09390
   MetaNetX MNXR94313

4. Maltose phosphorylase (MLTP4), EC 2.4.1.8
   Maltose + phosphate <=> beta D-Glucose 1-phosphate + D-glucose  (cytosol)
   Genes: unknown gene and SO7_RS07875
   MetaNetX MNXR93724

5. alpha,alpha-Trehalose:orthophosphate beta-D-glucosyltransferase (TREGLUDR2), EC 2.4.1.64
   phosphate + Trehalose <=> beta D-Glucose 1-phosphate + D-glucose  (cytosol)
   Genes: unknown gene and SO7_RS07875
   MetaNetX MNXR93767

6. beta-fructofuranosidase (FFSD), EC 3.2.1.26
   H2O + Sucrose 6-phosphate => D-Fructose + D-Glucose 6-phosphate  (cytosol)
   MetaNetX MNXR82862

7. trehalose 6-phosphate:phosphate b-D-glucosyltransferase (TRE6PPGT), EC 2.4.1.216
   phosphate + alpha,alpha-Trehalose 6-phosphate <=> D-Glucose 1-phosphate + D-Glucose 6-phosphate  (cytosol)
   Genes: SO7_RS17055
   MetaNetX MNXR70913

8. Alpha-Glucosidase (MALT), EC 3.2.1.20
   H2O + Maltose => 2 D-glucose  (cytosol)
   Genes: SO7_RS09945 or SO7_RS11900
   KEGG R00028; MetaNetX MNXR101350

9. maltose-6-phosphate hydrolase (MALT6PH), EC 3.2.1.122
   H2O + Maltose 6-phosphate => D-Glucose 6-phosphate + D-glucose  (cytosol)
   MetaNetX MNXR93691

10. maltose O-acetyltransferase (MALTATr), EC 2.3.1.79
   Acetyl-CoA + Maltose <=> Acetyl-maltose + CoA  (cytosol)
   Genes: SO7_RS16135 or SO7_RS08535 or SO7_RS04550
   MetaNetX MNXR3392

Genes: SO7_RS09390, SO7_RS10825, SO7_RS09415, SO7_RS08195, SO7_RS09945, SO7_RS11900, SO7_RS16135, SO7_RS08535, SO7_RS04550, SO7_RS07875, SO7_RS17055